SRR9206441.asm1 (Gibbons-Lab/2021_microbiome_course_data): Transport, Outer Membrane Porin
Organism: an organism or community that the file does not name
84 reactions and 3 genes.
The model file names no subsystems; reactions are grouped by the subsystem or pathway that their identifiers have in BiGG, VMH, KEGG or MetaCyc, so a group may be only a fragment of its pathway.

1. 23cAMP transport via diffusion (extracellular to periplasm) (23CAMPtex)
   2',3'-Cyclic AMP [extracellular space] ⇌ 2',3'-Cyclic AMP [periplasm]
   MetaNetX MNXR94718

2. 23cCMP transport via diffusion (extracellular to periplasm) (23CCMPtex)
   2',3'-Cyclic CMP [extracellular space] ⇌ 2',3'-Cyclic CMP [periplasm]
   MetaNetX MNXR94720

3. 23cGMP transport via diffusion (extracellular to periplasm) (23CGMPtex)
   2',3'-Cyclic GMP [extracellular space] ⇌ 2',3'-Cyclic GMP [periplasm]
   MetaNetX MNXR94721

4. 23cUMP transport via diffusion (extracellular to periplasm) (23CUMPtex)
   2',3'-Cyclic UMP [extracellular space] ⇌ 2',3'-Cyclic UMP [periplasm]
   MetaNetX MNXR94726

5. LalaDgluMdap (tripeptide) transport via diffusion (extracellular to periplasm) (3PEPTtex)
   L-alanine-D-glutamate-meso-2,6-diaminoheptanedioate [extracellular space] ⇌ L-alanine-D-glutamate-meso-2,6-diaminoheptanedioate [periplasm]
   MetaNetX MNXR94971

6. LalaDgluMdapDala (pentapeptide) transport via diffusion (extracellular to periplasm) (4PEPTtex)
   L-alanine-D-glutamate-meso-2,6-diaminoheptanedioate-D-alanine [extracellular space] ⇌ L-alanine-D-glutamate-meso-2,6-diaminoheptanedioate-D-alanine [periplasm]
   MetaNetX MNXR95051

7. Adenine transport via diffusion (extracellular to periplasm) (ADEtex)
   Adenine [extracellular space] ⇌ Adenine [periplasm]
   MetaNetX MNXR95445

8. AEP transport via diffusion extracellular to periplasm (AEPtex)
   2-Aminoethylphosphonate [extracellular space] ⇌ 2-Aminoethylphosphonate [periplasm]
   MetaNetX MNXR95499

9. L-alanine transport via diffusion (extracellular to periplasm) (ALAtex)
   L-Alanine [extracellular space] ⇌ L-Alanine [periplasm]
   MetaNetX MNXR95706

10. GlcNAc-anhMurNAc transport via diffusion (extracellular to periplasm) (ANHGMtex)
   N-Acetyl-D-glucosamine(anhydrous)N-Acetylmuramic acid [extracellular space] ⇌ N-Acetyl-D-glucosamine(anhydrous)N-Acetylmuramic acid [periplasm]
   MetaNetX MNXR95839

11. L-arginine transport via diffusion (extracellular to periplasm) (ARGtex)
   L-Arginine [extracellular space] ⇌ L-Arginine [periplasm]
   Rhea 32143, 32144; MetaNetX MNXR95951

12. L-asparagine transport via diffusion (extracellular to periplasm) (ASNtex)
   L-Asparagine [extracellular space] ⇌ L-Asparagine [periplasm]
   MetaNetX MNXR96069

13. Arsenite transport via diffusion (extracellular to periplasm) (ASO3tex)
   Arsenite [extracellular space] ⇌ Arsenite [periplasm]
   MetaNetX MNXR96073

14. Cadmium (Cd+2) transport via diffusion (extracellular to periplasm) (CD2tex)
   Cadmium [extracellular space] ⇌ Cadmium [periplasm]
   Rhea 28707, 28708; MetaNetX MNXR96499

15. Choline transport via diffusion (extracellular to periplasm) (CHLtex)
   Choline [extracellular space] ⇌ Choline [periplasm]
   Rhea 32751, 32752; MetaNetX MNXR96693

16. Cellobiose transport transport via diffusion extracellular to periplasm (CLBtex)
   Cellobiose [extracellular space] ⇌ Cellobiose [periplasm]
   MetaNetX MNXR96760

17. Chloramphenicol transport via diffusion (extracellular to periplasm) (CMtex)
   Chloramphenicol [extracellular space] ⇌ Chloramphenicol [periplasm]
   Rhea 35287, 35288; MetaNetX MNXR96808

18. CO2 transport via diffusion (extracellular to periplasm) (CO2tex)
   CO2 [extracellular space] ⇌ CO2 [periplasm]
   Genes: none (spontaneous)
   MetaNetX MNXR96810

19. L-carnitine transport via diffusion (extracellular to periplasm) (CRNtex)
   L-Carnitine [extracellular space] ⇌ L-Carnitine [periplasm]
   Rhea 34959, 34960; MetaNetX MNXR96906

20. DAMP transport via diffusion (extracellular to periplasm) (DAMPtex)
   DAMP [extracellular space] ⇌ DAMP [periplasm]
   MetaNetX MNXR97136

21. Decanoate transport via diffusion (extracellular to periplasm) (DCAtex)
   Decanoate (n-C10:0) [extracellular space] ⇌ Decanoate (n-C10:0) [periplasm]
   MetaNetX MNXR97181

22. DCMP transport via diffusion (extracellular to periplasm) (DCMPtex)
   DCMP [extracellular space] ⇌ DCMP [periplasm]
   MetaNetX MNXR97186

23. DGMP transport via diffusion (extracellular to periplasm) (DGMPtex)
   DGMP [extracellular space] ⇌ DGMP [periplasm]
   MetaNetX MNXR97322

24. DIMP transport via diffusion (extracellular to periplasm) (DIMPtex)
   DIMP C10H12N4O7P [extracellular space] ⇌ DIMP C10H12N4O7P [periplasm]
   MetaNetX MNXR97463

25. Doxorubicin transport via diffusion (extracellular to periplasm) (DOXRBCNtex)
   Doxorubicin [extracellular space] ⇌ Doxorubicin [periplasm]
   Rhea 35079, 35080; MetaNetX MNXR97760

26. DTMP transport via diffusion (extracellular to periplasm) (DTMPtex)
   DTMP [extracellular space] ⇌ DTMP [periplasm]
   MetaNetX MNXR97806

27. DUMP transport via diffusion (extracellular to periplasm) (DUMPtex)
   DUMP [extracellular space] ⇌ DUMP [periplasm]
   MetaNetX MNXR97813

28. Iron (II) transport via diffusion (extracellular to periplasm) (FE2tex)
   Fe2+ [extracellular space] ⇌ Fe2+ [periplasm]
   Genes: k141_2462_1
   Rhea 28486, 28487; MetaNetX MNXR99505

29. D-fructose transport via diffusion (extracellular to periplasm) (FRUtex)
   D-Fructose [extracellular space] ⇌ D-Fructose [periplasm]
   MetaNetX MNXR99663

30. L-fucose transport via diffusion (extracellular to periplasm) (FUCtex)
   L-Fucose [extracellular space] ⇌ L-Fucose [periplasm]
   MetaNetX MNXR99704

31. Fusidic acid transport via diffusion (extracellular to periplasm) (FUSAtex)
   Fusidic acid [extracellular space] ⇌ Fusidic acid [periplasm]
   Rhea 35103, 35104; MetaNetX MNXR99717

32. Glycerophoglycerol transport via diffusion (extracellular to periplasm) (G3PGtex)
   Glycerophosphoglycerol [extracellular space] ⇌ Glycerophosphoglycerol [periplasm]
   MetaNetX MNXR99886

33. Beta D-galactose transport via diffusion (extracellular to periplasm) (GALBDtex)
   Beta D-Galactose [extracellular space] ⇌ Beta D-Galactose [periplasm]
   MetaNetX MNXR99953

34. D-galactarte transport via diffusion (extracellular to periplasm) (GALCTtex)
   D-Galactarate [extracellular space] ⇌ D-Galactarate [periplasm]
   Rhea 28478, 28479; MetaNetX MNXR99963

35. D-galactose transport via diffusion (extracellular to periplasm) (GALtex)
   D-Galactose [extracellular space] ⇌ D-Galactose [periplasm]
   Rhea 34915, 34916; MetaNetX MNXR100025

36. D-glucuronat transport via diffusion (extracellular to periplasm) (GLCURtex)
   D-Glucuronate [extracellular space] ⇌ D-Glucuronate [periplasm]
   MetaNetX MNXR100235

37. L-glutamine transport via diffusion (extracellular to periplasm) (GLNtex)
   L-Glutamine [extracellular space] ⇌ L-Glutamine [periplasm]
   MetaNetX MNXR100259

38. Glycine betaine transport via diffusion (extracellular to periplasm) (GLYBtex)
   Glycine betaine [extracellular space] ⇌ Glycine betaine [periplasm]
   Rhea 28943, 28944; MetaNetX MNXR100317

39. Glycolate transport via diffusion (extracellular to periplasm) (GLYCLTtex)
   Glycolate [extracellular space] ⇌ Glycolate [periplasm]
   Rhea 29447, 29448; MetaNetX MNXR100333

40. Hydrogen peroxide transport via diffusion (external) (H2O2tex)
   Hydrogen peroxide [extracellular space] ⇌ Hydrogen peroxide [periplasm]
   Genes: none (spontaneous)
   MetaNetX MNXR98640

41. H2O transport via diffusion (extracellular to periplasm) (H2Otex)
   H2O [extracellular space] ⇌ H2O [periplasm]
   Genes: none (spontaneous)
   Rhea 29667, 29668; MetaNetX MNXR98641

42. H2s transport via diffusion (extracellular to periplasm) (H2Stex)
   Hydrogen sulfide [extracellular space] ⇌ Hydrogen sulfide [periplasm]
   MetaNetX MNXR100494

43. Hydrogen transport via diffusion (extracellular to periplasm) (H2tex)
   Hydrogen [extracellular space] ⇌ Hydrogen [periplasm]
   Genes: k141_2364_2
   MetaNetX MNXR100495

44. L-histidine transport via diffusion (extracellular to periplasm) (HIStex)
   L-Histidine [extracellular space] ⇌ L-Histidine [periplasm]
   MetaNetX MNXR100649

45. Hexanoate transport via diffusion (extracellular to periplasm) (HXAtex)
   Hexanoate (n-C6:0) [extracellular space] ⇌ Hexanoate (n-C6:0) [periplasm]
   MetaNetX MNXR100750

46. L-isoleucine transport via diffusion (extracellular to periplasm) (ILEtex)
   L-Isoleucine [extracellular space] ⇌ L-Isoleucine [periplasm]
   MetaNetX MNXR100824

47. IMP transport via diffusion (extracellular to periplasm) (IMPtex)
   IMP [extracellular space] ⇌ IMP [periplasm]
   MetaNetX MNXR100831

48. Indole transport via diffusion (extracellular to periplasm) (INDOLEtex)
   Indole [extracellular space] ⇌ Indole [periplasm]
   MetaNetX MNXR100836

49. L-alanyl-D-glutamate transport via diffusion (extracellular to periplasm) (LALADGLUtex)
   L-alanine-D-glutamate [extracellular space] ⇌ L-alanine-D-glutamate [periplasm]
   Rhea 35127, 35128; MetaNetX MNXR101003

50. L-alanyl-L-glutamate transport via diffusion (extracellular to periplasm) (LALALGLUtex)
   L-alanine-L-glutamate [extracellular space] ⇌ L-alanine-L-glutamate [periplasm]
   Rhea 35135, 35136; MetaNetX MNXR101005

51. L-leucine transport via diffusion (extracellular to periplasm) (LEUtex)
   L-Leucine [extracellular space] ⇌ L-Leucine [periplasm]
   MetaNetX MNXR101057

52. L-Lyxose transport via diffusion (extracellular to periplasm) (LYXtex)
   L-Lyxose [extracellular space] ⇌ L-Lyxose [periplasm]
   MetaNetX MNXR101272

53. D-mannose transport via diffusion (extracellular to periplasm) (MANtex)
   D-Mannose [extracellular space] ⇌ D-Mannose [periplasm]
   MetaNetX MNXR101402

54. Methanol transport via diffusion (extracellular to periplasm) (MEOHtex)
   Methanol [extracellular space] ⇌ Methanol [periplasm]
   Genes: none (spontaneous)
   Rhea 34871, 34872; MetaNetX MNXR101464

55. L-methionine transport via diffusion (extracellular to periplasm) (METtex)
   L-Methionine [extracellular space] ⇌ L-Methionine [periplasm]
   MetaNetX MNXR101493

56. Magnesium (Mg+2) transport via diffusion (extracellular to periplasm) (MG2tex)
   Magnesium [extracellular space] ⇌ Magnesium [periplasm]
   Rhea 29827, 29828; MetaNetX MNXR101507

57. Ammonia transport via diffusion (extracellular to periplasm) (NH4tex)
   Ammonium [extracellular space] ⇌ Ammonium [periplasm]
   Genes: none (spontaneous)
   Rhea 28747, 28748; MetaNetX MNXR101950

58. NMN transport via diffusion (extracellular to periplasm) (NMNtex)
   NMN [extracellular space] ⇌ NMN [periplasm]
   Rhea 28482, 28483; MetaNetX MNXR101972

59. Nitrite transport via diffusion (extracellular to periplasm) (NO2tex)
   Nitrite [extracellular space] ⇌ Nitrite [periplasm]
   Rhea 28983, 28984; MetaNetX MNXR101912

60. Nitrate transport via diffusion (extracellular to periplasm) (NO3tex)
   Nitrate [extracellular space] ⇌ Nitrate [periplasm]
   Rhea 34923, 34924; MetaNetX MNXR101992

61. Oxygen transport via diffusion (extracellular to periplasm) (O2tex)
   O2 [extracellular space] ⇌ O2 [periplasm]
   Genes: none (spontaneous)
   MetaNetX MNXR102090

62. Octanoate transport via diffusion (extracellular to periplasm) (OCTAtex)
   Octanoate (n-C8:0) [extracellular space] ⇌ Octanoate (n-C8:0) [periplasm]
   Rhea 29759, 29760; MetaNetX MNXR99126

63. Ornithine transport via diffusion (extracellular to periplasm) (ORNtex)
   Ornithine [extracellular space] ⇌ Ornithine [periplasm]
   MetaNetX MNXR102223

64. Phenethylacetaldehyde transport via diffusion (extracellular to periplasm) (PACALDtex)
   Phenylacetaldehyde [extracellular space] ⇌ Phenylacetaldehyde [periplasm]
   MetaNetX MNXR102312

65. Phenethylamine transport via diffusion (extracellular to periplasm) (PEAMNtex)
   Phenethylamine [extracellular space] ⇌ Phenethylamine [periplasm]
   Rhea 29743, 29744; MetaNetX MNXR102462

66. L-Prolinylglycine transport via diffusion (extracellular to periplasm) (PROGLYtex)
   L-Prolinylglycine [extracellular space] ⇌ L-Prolinylglycine [periplasm]
   MetaNetX MNXR103191

67. L-proline transport via diffusion (extracellular to periplasm) (PROtex)
   L-Proline [extracellular space] ⇌ L-Proline [periplasm]
   MetaNetX MNXR103213

68. Ribose transport via diffusion (extracellular to periplasm) (RIBtex)
   D-Ribose [extracellular space] ⇌ D-Ribose [periplasm]
   MetaNetX MNXR104036

69. L-rhamnose transport via diffusion (extracellular to periplasm) (RMNtex)
   L-Rhamnose [extracellular space] ⇌ L-Rhamnose [periplasm]
   Rhea 34995, 34996; MetaNetX MNXR104042

70. Selenate transport via diffusion (extracellular to periplasm) (SELtex)
   Selenate [extracellular space] ⇌ Selenate [periplasm]
   Rhea 34887, 34888; MetaNetX MNXR104327

71. L-serine transport via diffusion (extracellular to periplasm) (SERtex)
   L-Serine [extracellular space] ⇌ L-Serine [periplasm]
   Rhea 35031, 35032; MetaNetX MNXR104354

72. Selenite transport via diffusion (extracellular to periplasm) (SLNTtex)
   Selenite [extracellular space] ⇌ Selenite [periplasm]
   Rhea 34891, 34892; MetaNetX MNXR104325

73. Sulfite transport via diffusion (extracellular to periplasm) (SO3tex)
   Sulfite [extracellular space] ⇌ Sulfite [periplasm]
   MetaNetX MNXR104460

74. Sulfate transport via diffusion (extracellular to periplasm) (SO4tex)
   Sulfate [extracellular space] ⇌ Sulfate [periplasm]
   Genes: k141_800_1
   Rhea 34983, 34984; MetaNetX MNXR104469

75. Sucrose transport transport via diffusion (extracellular to periplasm) (SUCRtex)
   Sucrose [extracellular space] ⇌ Sucrose [periplasm]
   MetaNetX MNXR104641

76. L-threonine transport via diffusion (extracellular to periplasm) (THRtex)
   L-Threonine [extracellular space] ⇌ L-Threonine [periplasm]
   Rhea 35019, 35020; MetaNetX MNXR104852

77. Trehalose transport via diffusion (extracellular to periplasm) (TREtex)
   Trehalose [extracellular space] ⇌ Trehalose [periplasm]
   Rhea 17629, 17630; MetaNetX MNXR104933

78. Thiosulfate transport via diffusion (extracellular to periplasm) (TSULtex)
   Thiosulfate [extracellular space] ⇌ Thiosulfate [periplasm]
   Rhea 32807, 32808; MetaNetX MNXR104966

79. Tetracycline transport via diffusion (extracellular to periplasm) (TTRCYCtex)
   Tetracycline [extracellular space] ⇌ Tetracycline [periplasm]
   Rhea 35239, 35240; MetaNetX MNXR104976

80. UDP-N-acetyl-D-glucosamine transport via diffusion (extracellular to periplasm) (UACGAMtex)
   UDP-N-acetyl-D-glucosamine [extracellular space] ⇌ UDP-N-acetyl-D-glucosamine [periplasm]
   MetaNetX MNXR105021

81. L-valine transport via diffusion (extracellular to periplasm) (VALtex)
   L-Valine [extracellular space] ⇌ L-Valine [periplasm]
   Rhea 29703, 29704; MetaNetX MNXR105190

82. Xanthine transport via diffusion (extracellular to periplasm) (XANtex)
   Xanthine [extracellular space] ⇌ Xanthine [periplasm]
   MetaNetX MNXR105226

83. XMP transport via diffusion (extracellular to periplasm) (XMPtex)
   Xanthosine 5'-phosphate [extracellular space] ⇌ Xanthosine 5'-phosphate [periplasm]
   MetaNetX MNXR105231

84. D-xylose transport via diffusion (extracellular to periplasm) (XYLtex)
   D-Xylose [extracellular space] ⇌ D-Xylose [periplasm]
   MetaNetX MNXR105270